Peptide metabolism in Homo sapiens (part 2 of 2)
Subsystem of blankName (saracardoso/Metabolic_Models), a genome-scale metabolic model of Homo sapiens. It holds 242 reactions.

- 2 H2O + Lysyl-Cysteinyl-Histidine -> cysteine + histidine + lysine in the cytosol. Metabolism (Formation/Degradation) of LysCysHis, no gene assigned. Closed in the default model.
- 2 H2O + Lysyl-Glutaminyl-Phenylalanine -> glutamine + lysine + phenylalanine in the cytosol. Metabolism (Formation/Degradation) of LysGlnPhe, no gene assigned. Closed in the default model.
- 2 H2O + Lysyl-Glutamyl-Glutamate -> 2 glutamate + lysine in the cytosol. Metabolism (Formation/Degradation) of LysGluGlu, no gene assigned. Closed in the default model.
- 2 H2O + Lysyl-Lysyl-Lysine -> 3 lysine in the cytosol. Metabolism (Formation/Degradation) of LysLysLys, no gene assigned. Closed in the default model.
- 2 H2O + Lysyl-Phenylalanyl-Isoleucine -> isoleucine + lysine + phenylalanine in the cytosol. Metabolism (Formation/Degradation) of LysPheIle, no gene assigned. Closed in the default model.
- 2 H2O + Lysyl-Tryptophanyl-Arginine -> arginine + lysine + tryptophan in the cytosol. Metabolism (Formation/Degradation) of LysTrpArg, no gene assigned. Closed in the default model.
- 2 H2O + Lysyl-Tyrosyl-Isoleucine -> isoleucine + lysine + tyrosine in the cytosol. Metabolism (Formation/Degradation) of LystyrIle, no gene assigned. Closed in the default model.
- 2 H2O + Lysyl-Valyl-Phenylalanine -> lysine + phenylalanine + valine in the cytosol. Metabolism (Formation/Degradation) of LysValPhe, no gene assigned. Closed in the default model.
- 2 H2O + Lysyl-Valyl-Tryptophan -> lysine + tryptophan + valine in the cytosol. Metabolism (Formation/Degradation) of LysValTrp, no gene assigned. Closed in the default model.
- 2 H2O + Methionyl-Arginyl-Leucine -> arginine + leucine + methionine in the cytosol. Metabolism (Formation/Degradation) of MetArgLeu, no gene assigned. Closed in the default model.
- 2 H2O + Methionyl-Asparaginyl-Tyrosine -> asparagine + methionine + tyrosine in the cytosol. Metabolism (Formation/Degradation) of MetAsntyr, no gene assigned. Closed in the default model.
- 2 H2O + Methionyl-Glutaminyl-Tyrosine -> glutamine + methionine + tyrosine in the cytosol. Metabolism (Formation/Degradation) of MetGlntyr, no gene assigned. Closed in the default model.
- 2 H2O + Methionyl-Glycyl-Arginine -> arginine + glycine + methionine in the cytosol. Metabolism (Formation/Degradation) of MetGlyArg, no gene assigned. Closed in the default model.
- 2 H2O + Methionyl-Histidyl-Lysine -> histidine + lysine + methionine in the cytosol. Metabolism (Formation/Degradation) of MetHisLys, no gene assigned. Closed in the default model.
- 2 H2O + Methionyl-Methionyl-Isoleucine -> isoleucine + 2 methionine in the cytosol. Metabolism (Formation/Degradation) of MetMetIle, no gene assigned. Closed in the default model.
- 2 H2O + Methionyl-Phenylalanyl-Arginine -> arginine + methionine + phenylalanine in the cytosol. Metabolism (Formation/Degradation) of MetPheArg, no gene assigned. Closed in the default model.
- 2 H2O + Methionyl-Tryptophanyl-Phenylalanine -> methionine + phenylalanine + tryptophan in the cytosol. Metabolism (Formation/Degradation) of MetTrpPhe, no gene assigned. Closed in the default model.
- 2 H2O + Phenylalanyl-Asparaginyl-Methionine -> asparagine + methionine + phenylalanine in the cytosol. Metabolism (Formation/Degradation) of PheAsnMet, no gene assigned. Closed in the default model.
- H2O + Phenylalanyl-Aspartate -> aspartate + phenylalanine in the cytosol. Metabolism (Formation/Degradation) of PheAsp, no gene assigned. Closed in the default model.
- 2 H2O + Phenylalanyl-Glutaminyl-Phenylalanine -> glutamine + 2 phenylalanine in the cytosol. Metabolism (Formation/Degradation) of PheGlnPhe, no gene assigned. Closed in the default model.
- H2O + Phenylalanyl-Leucine -> leucine + phenylalanine in the cytosol. Metabolism (Formation/Degradation) of PheLeu, no gene assigned. Closed in the default model.
- 2 H2O + Phenylalanyl-Leucyl-Aspartate -> aspartate + leucine + phenylalanine in the cytosol. Metabolism (Formation/Degradation) of PheLeuAsp, no gene assigned. Closed in the default model.
- 2 H2O + Phenylalanyl-Leucyl-Histidine -> histidine + leucine + phenylalanine in the cytosol. Metabolism (Formation/Degradation) of PheLeuHis, no gene assigned. Closed in the default model.
- 2 H2O + Phenylalanyl-Lysyl-Alanine -> alanine + lysine + phenylalanine in the cytosol. Metabolism (Formation/Degradation) of PheLysAla, no gene assigned. Closed in the default model.
- 2 H2O + Phenylalanyl-Lysyl-Proline -> lysine + phenylalanine + proline in the cytosol. Metabolism (Formation/Degradation) of PheLysPro, no gene assigned. Closed in the default model.
- H2O + Phenylalanyl-Phenylalanine -> 2 phenylalanine in the cytosol. Metabolism (Formation/Degradation) of PhePhe, no gene assigned. Closed in the default model.
- 2 H2O + Phenylalanyl-Phenylalaninyl-Asparagine -> asparagine + 2 phenylalanine in the cytosol. Metabolism (Formation/Degradation) of PhePheAsn, no gene assigned. Closed in the default model.
- 2 H2O + Phenylalanyl-Phenylalaninyl-Threonine -> 2 phenylalanine + threonine in the cytosol. Metabolism (Formation/Degradation) of PhePheThr, no gene assigned. Closed in the default model.
- 2 H2O + Phenylalanyl-Prolyl-Arginine -> arginine + phenylalanine + proline in the cytosol. Metabolism (Formation/Degradation) of PheProArg, no gene assigned. Closed in the default model.
- 2 H2O + Phenylalanyl-Seryl-Tryptophan -> phenylalanine + serine + tryptophan in the cytosol. Metabolism (Formation/Degradation) of PheSerTrp, no gene assigned. Closed in the default model.
- 2 H2O + Phenylalanyl-Threonyl-Lysine -> lysine + phenylalanine + threonine in the cytosol. Metabolism (Formation/Degradation) of PheThrLys, no gene assigned. Closed in the default model.
- 2 H2O + Phenylalanyl-Tryptophanyl-Leucine -> leucine + phenylalanine + tryptophan in the cytosol. Metabolism (Formation/Degradation) of PheTrpLeu, no gene assigned. Closed in the default model.
- H2O + Phenylalanyl-Tyrosine -> phenylalanine + tyrosine in the cytosol. Metabolism (Formation/Degradation) of Phetyr, no gene assigned. Closed in the default model.
- 2 H2O + Phenylalanyl-Tyrosinyl-Glutamine -> glutamine + phenylalanine + tyrosine in the cytosol. Metabolism (Formation/Degradation) of PhetyrGln, no gene assigned. Closed in the default model.
- 2 H2O + Phenylalanyl-Tyrosinyl-Lysine -> lysine + phenylalanine + tyrosine in the cytosol. Metabolism (Formation/Degradation) of PhetyrLys, no gene assigned. Closed in the default model.
- 2 H2O + Prolyl-Arginyl-Aspartate -> arginine + aspartate + proline in the cytosol. Metabolism (Formation/Degradation) of ProArgAsp, no gene assigned. Closed in the default model.
- 2 H2O + Prolyl-Arginyl-Cysteine -> arginine + cysteine + proline in the cytosol. Metabolism (Formation/Degradation) of ProArgCys, no gene assigned. Closed in the default model.
- 2 H2O + Prolyl-Asparaginyl-Cysteine -> asparagine + cysteine + proline in the cytosol. Metabolism (Formation/Degradation) of ProAsnCys, no gene assigned. Closed in the default model.
- H2O + Prolyl-Cysteine -> cysteine + proline in the cytosol. Metabolism (Formation/Degradation) of ProCys, no gene assigned. Closed in the default model.
- 2 H2O + Prolyl-Glutaminyl-Proline -> glutamine + 2 proline in the cytosol. Metabolism (Formation/Degradation) of ProGlnPro, no gene assigned. Closed in the default model.
- 2 H2O + Prolyl-Glutamatsyl-Lysine -> glutamate + lysine + proline in the cytosol. Metabolism (Formation/Degradation) of ProGluLys, no gene assigned. Closed in the default model.
- H2O + Prolyl-Histidine -> histidine + proline in the cytosol. Metabolism (Formation/Degradation) of ProHis, no gene assigned. Closed in the default model.
- 2 H2O + Prolyl-Histidyl-Tyrosine -> H+ + histidine + proline + tyrosine in the cytosol. Metabolism (Formation/Degradation) of ProHistyr, no gene assigned. Closed in the default model.
- 2 H2O + Prolyl-Leucyl-Arginine -> arginine + leucine + proline in the cytosol. Metabolism (Formation/Degradation) of ProLeuArg, no gene assigned. Closed in the default model.
- 2 H2O + Prolyl-Lysyl-Proline -> lysine + 2 proline in the cytosol. Metabolism (Formation/Degradation) of ProLysPro, no gene assigned. Closed in the default model.
- H2O + Prolyl-Phenylalanine -> phenylalanine + proline in the cytosol. Metabolism (Formation/Degradation) of ProPhe, no gene assigned. Closed in the default model.
- 2 H2O + Prolyl-Prolyl-Arginine -> arginine + 2 proline in the cytosol. Metabolism (Formation/Degradation) of ProProArg, no gene assigned. Closed in the default model.
- 2 H2O + Prolyl-Prolyl-Proline -> 3 proline in the cytosol. Metabolism (Formation/Degradation) of ProProPro, no gene assigned. Closed in the default model.
- 2 H2O + Prolyl-Tryptophanyl-Lysine -> lysine + proline + tryptophan in the cytosol. Metabolism (Formation/Degradation) of ProTrpLys, no gene assigned. Closed in the default model.
- 2 H2O + Prolyl-Tryptophanyl-Threonine -> proline + threonine + tryptophan in the cytosol. Metabolism (Formation/Degradation) of ProTrpThr, no gene assigned. Closed in the default model.
- 2 H2O + Prolyl-Valyl-Glutamine -> glutamine + proline + valine in the cytosol. Metabolism (Formation/Degradation) of ProValGln, no gene assigned. Closed in the default model.
- 2 H2O + Seryl-Arginyl-Alanine -> alanine + arginine + serine in the cytosol. Metabolism (Formation/Degradation) of SerArgAla, no gene assigned. Closed in the default model.
- 2 H2O + Seryl-Arginyl-Tryptophan -> arginine + serine + tryptophan in the cytosol. Metabolism (Formation/Degradation) of SerArgTrp, no gene assigned. Closed in the default model.
- 2 H2O + Seryl-Cysteinyl-Arginine -> arginine + cysteine + serine in the cytosol. Metabolism (Formation/Degradation) of SerCysArg, no gene assigned. Closed in the default model.
- 2 H2O + Seryl-Glycyl-Glutamate -> glutamate + glycine + serine in the cytosol. Metabolism (Formation/Degradation) of SerGlyGlu, no gene assigned. Closed in the default model.
- 2 H2O + Seryl-Lysyl-Histidine -> histidine + lysine + serine in the cytosol. Metabolism (Formation/Degradation) of SerLysHis, no gene assigned. Closed in the default model.
- 2 H2O + Seryl-Phenylalanyl-Lysine -> lysine + phenylalanine + serine in the cytosol. Metabolism (Formation/Degradation) of SerPheLys, no gene assigned. Closed in the default model.
- 2 H2O + Seryl-Tryptophanyl-Histidine -> histidine + serine + tryptophan in the cytosol. Metabolism (Formation/Degradation) of SerTrpHis, no gene assigned. Closed in the default model.
- 2 H2O + Threonyl-Arginyl-Tyrosine -> arginine + threonine + tyrosine in the cytosol. Metabolism (Formation/Degradation) of ThrArgtyr, no gene assigned. Closed in the default model.
- 2 H2O + Threonyl-Asparaginyl-Tyrosine -> asparagine + threonine + tyrosine in the cytosol. Metabolism (Formation/Degradation) of ThrAsntyr, no gene assigned. Closed in the default model.
- 2 H2O + Threonyl-Glutaminyl-Glutamate -> glutamate + glutamine + threonine in the cytosol. Metabolism (Formation/Degradation) of ThrGlnGlu, no gene assigned. Closed in the default model.
- 2 H2O + Threonyl-Glutaminyl-Tyrosine -> glutamine + threonine + tyrosine in the cytosol. Metabolism (Formation/Degradation) of ThrGlntyr, no gene assigned. Closed in the default model.
- 2 H2O + Threonyl-Histidinyl-Histidine -> 2 histidine + threonine in the cytosol. Metabolism (Formation/Degradation) of ThrHisHis, no gene assigned. Closed in the default model.
- 2 H2O + Threonyl-Isoleucyl-Arginine -> arginine + isoleucine + threonine in the cytosol. Metabolism (Formation/Degradation) of ThrIleArg, no gene assigned. Closed in the default model.
- 2 H2O + Threonyl-Methionyl-Arginine -> arginine + methionine + threonine in the cytosol. Metabolism (Formation/Degradation) of ThrMetArg, no gene assigned. Closed in the default model.
- 2 H2O + Threonyl-Phenylalanyl-Arginine -> arginine + phenylalanine + threonine in the cytosol. Metabolism (Formation/Degradation) of ThrPheArg, no gene assigned. Closed in the default model.
- 2 H2O + Threonyl-Seryl-Arginine -> arginine + serine + threonine in the cytosol. Metabolism (Formation/Degradation) of ThrSerArg, no gene assigned. Closed in the default model.
- 2 H2O + Threonyl-Threonyl-Arginine -> arginine + 2 threonine in the cytosol. Metabolism (Formation/Degradation) of ThrThrArg, no gene assigned. Closed in the default model.
- 2 H2O + Threonyl-Tyrosyl-Methionine -> methionine + threonine + tyrosine in the cytosol. Metabolism (Formation/Degradation) of ThrtyrMet, no gene assigned. Closed in the default model.
- 2 H2O + Tryptophanyl-Alanyl-Proline -> alanine + proline + tryptophan in the cytosol. Metabolism (Formation/Degradation) of TrpAlaPro, no gene assigned. Closed in the default model.
- 2 H2O + Tryptophanyl-Arginyl-Alanine -> alanine + arginine + tryptophan in the cytosol. Metabolism (Formation/Degradation) of TrpArgAla, no gene assigned. Closed in the default model.
- 2 H2O + Tryptophanyl-Aspartyl-Aspartate -> 2 aspartate + tryptophan in the cytosol. Metabolism (Formation/Degradation) of TrpAspAsp, no gene assigned. Closed in the default model.
- 2 H2O + Tryptophanyl-Glutaminyl-Glutamine -> 2 glutamine + tryptophan in the cytosol. Metabolism (Formation/Degradation) of TrpGlnGln, no gene assigned. Closed in the default model.
- 2 H2O + Tryptophanyl-Glutamyl-Glycine -> glutamate + glycine + tryptophan in the cytosol. Metabolism (Formation/Degradation) of TrpGluGly, no gene assigned. Closed in the default model.
- 2 H2O + Tryptophanyl-Glutamyl-Leucine -> glutamate + leucine + tryptophan in the cytosol. Metabolism (Formation/Degradation) of TrpGluLeu, no gene assigned. Closed in the default model.
- 2 H2O + Tryptophanyl-Glutamyl-Proline -> glutamate + proline + tryptophan in the cytosol. Metabolism (Formation/Degradation) of TrpGluPro, no gene assigned. Closed in the default model.
- 2 H2O + Tryptophanyl-Glutamyl-Tyrosine -> glutamate + tryptophan + tyrosine in the cytosol. Metabolism (Formation/Degradation) of TrpGlutyr, no gene assigned. Closed in the default model.
- 2 H2O + Tryptophanyl-Glycyl-Valine -> glycine + tryptophan + valine in the cytosol. Metabolism (Formation/Degradation) of TrpGlyVal, no gene assigned. Closed in the default model.
- 2 H2O + Tryptophanyl-Histidyl-Methionine -> histidine + methionine + tryptophan in the cytosol. Metabolism (Formation/Degradation) of TrpHisMet, no gene assigned. Closed in the default model.
- 2 H2O + Tryptophanyl-Isoleucyl-Lysine -> isoleucine + lysine + tryptophan in the cytosol. Metabolism (Formation/Degradation) of TrpIleLys, no gene assigned. Closed in the default model.
- 2 H2O + Tryptophanyl-Isoleucyl-Tryptophan -> isoleucine + 2 tryptophan in the cytosol. Metabolism (Formation/Degradation) of TrpIleTrp, no gene assigned. Closed in the default model.
- 2 H2O + Tryptophanyl-Leucyl-Valine -> leucine + tryptophan + valine in the cytosol. Metabolism (Formation/Degradation) of TrpLeuVal, no gene assigned. Closed in the default model.
- H2O + Tryptophanyl-Lysine -> lysine + tryptophan in the cytosol. Metabolism (Formation/Degradation) of TrpLys, no gene assigned. Closed in the default model.
- 2 H2O + Tryptophanyl-Methionyl-Arginine -> arginine + methionine + tryptophan in the cytosol. Metabolism (Formation/Degradation) of TrpMetArg, no gene assigned. Closed in the default model.
- 2 H2O + Tryptophanyl-Methionyl-Valine -> methionine + tryptophan + valine in the cytosol. Metabolism (Formation/Degradation) of TrpMetVal, no gene assigned. Closed in the default model.
- H2O + Tryptophanyl-Phenylalanine -> phenylalanine + tryptophan in the cytosol. Metabolism (Formation/Degradation) of TrpPhe, no gene assigned. Closed in the default model.
- 2 H2O + Tryptophanyl-Prolyl-Leucine -> leucine + proline + tryptophan in the cytosol. Metabolism (Formation/Degradation) of TrpProLeu, no gene assigned. Closed in the default model.
- 2 H2O + Tryptophanyl-Prolyl-Valine -> proline + tryptophan + valine in the cytosol. Metabolism (Formation/Degradation) of TrpProVal, no gene assigned. Closed in the default model.
- 2 H2O + Tryptophanyl-Seryl-Tyrosine -> serine + tryptophan + tyrosine in the cytosol. Metabolism (Formation/Degradation) of TrpSertyr, no gene assigned. Closed in the default model.
- 2 H2O + Tryptophanyl-Threonyl-Glutamate -> glutamate + threonine + tryptophan in the cytosol. Metabolism (Formation/Degradation) of TrpThrGlu, no gene assigned. Closed in the default model.
- 2 H2O + Tryptophanyl-Threonyl-Isoleucine -> isoleucine + threonine + tryptophan in the cytosol. Metabolism (Formation/Degradation) of TrpThrIle, no gene assigned. Closed in the default model.
- 2 H2O + Tryptophanyl-Threonyl-Tyrosine -> threonine + tryptophan + tyrosine in the cytosol. Metabolism (Formation/Degradation) of TrpThrtyr, no gene assigned. Closed in the default model.
- 2 H2O + Tryptophanyl-Tyrosyl-Glutamine -> glutamine + tryptophan + tyrosine in the cytosol. Metabolism (Formation/Degradation) of TrptyrGln, no gene assigned. Closed in the default model.
- 2 H2O + Tryptophanyl-Tyrosyl-Tyrosine -> tryptophan + 2 tyrosine in the cytosol. Metabolism (Formation/Degradation) of Trptyrtyr, no gene assigned. Closed in the default model.
- 2 H2O + Tryptophanyl-Valyl-Aspartate -> aspartate + tryptophan + valine in the cytosol. Metabolism (Formation/Degradation) of TrpValAsp, no gene assigned. Closed in the default model.
- H2O + Tyrosyl-Alanine -> alanine + tyrosine in the cytosol. Metabolism (Formation/Degradation) of TyrAla, no gene assigned. Closed in the default model.
- 2 H2O + Tyrosyl-Alaninyl-Phenylalanine -> alanine + phenylalanine + tyrosine in the cytosol. Metabolism (Formation/Degradation) of TyrAlaPhe, no gene assigned. Closed in the default model.
- 2 H2O + Tyrosyl-Arginyl-Glutamate -> arginine + glutamate + tyrosine in the cytosol. Metabolism (Formation/Degradation) of TyrArgGlu, no gene assigned. Closed in the default model.
- 2 H2O + Tyrosyl-Arginyl-Serine -> arginine + serine + tyrosine in the cytosol. Metabolism (Formation/Degradation) of TyrArgSer, no gene assigned. Closed in the default model.
- 2 H2O + Tyrosyl-Aspartyl-Arginine -> arginine + aspartate + tyrosine in the cytosol. Metabolism (Formation/Degradation) of TyrAspArg, no gene assigned. Closed in the default model.
- 2 H2O + Tyrosyl-Cysteinyl-Glycine -> cysteine + glycine + tyrosine in the cytosol. Metabolism (Formation/Degradation) of TyrCysGly, no gene assigned. Closed in the default model.
- 2 H2O + Tyrosyl-Cysteinyl-Threonine -> cysteine + threonine + tyrosine in the cytosol. Metabolism (Formation/Degradation) of TyrCysThr, no gene assigned. Closed in the default model.
- H2O + Tyrosyl-Glutamate -> glutamate + tyrosine in the cytosol. Metabolism (Formation/Degradation) of TyrGlu, no gene assigned. Closed in the default model.
- 2 H2O + Tyrosyl-Leucyl-Arginine -> arginine + leucine + tyrosine in the cytosol. Metabolism (Formation/Degradation) of TyrLeuArg, no gene assigned. Closed in the default model.
- 2 H2O + Tyrosyl-Phenylalanyl-Tyrosine -> phenylalanine + 2 tyrosine in the cytosol. Metabolism (Formation/Degradation) of TyrPhetyr, no gene assigned. Closed in the default model.
- H2O + Tyrosyl-Threonine -> threonine + tyrosine in the cytosol. Metabolism (Formation/Degradation) of TyrThr, no gene assigned. Closed in the default model.
- 2 H2O + Tyrosyl-Tryptophanyl-Phenylalanine -> phenylalanine + tryptophan + tyrosine in the cytosol. Metabolism (Formation/Degradation) of TyrTrpPhe, no gene assigned. Closed in the default model.
- H2O + Tyrosyl-Tyrosine -> 2 tyrosine in the cytosol. Metabolism (Formation/Degradation) of Tyrtyr, no gene assigned. Closed in the default model.
- 2 H2O + Tyrosyl-Valyl-Methionine -> methionine + tyrosine + valine in the cytosol. Metabolism (Formation/Degradation) of TyrValMet, no gene assigned. Closed in the default model.
- 2 H2O + Valyl-Arginyl-Glycine -> arginine + glycine + valine in the cytosol. Metabolism (Formation/Degradation) of ValArgGly, no gene assigned. Closed in the default model.
- 2 H2O + Valyl-Histidyl-Asparagine -> asparagine + histidine + valine in the cytosol. Metabolism (Formation/Degradation) of ValHisAsn, no gene assigned. Closed in the default model.
- 2 H2O + Valyl-Leucyl-Phenylalanine -> leucine + phenylalanine + valine in the cytosol. Metabolism (Formation/Degradation) of ValLeuPhe, no gene assigned. Closed in the default model.
- 2 H2O + Valyl-Lysyl-Tyrosine -> lysine + tyrosine + valine in the cytosol. Metabolism (Formation/Degradation) of ValLystyr, no gene assigned. Closed in the default model.
- 2 H2O + Valyl-Phenylalanyl-Arginine -> arginine + phenylalanine + valine in the cytosol. Metabolism (Formation/Degradation) of ValPheArg, no gene assigned. Closed in the default model.
- 2 H2O + Valyl-Prolyl-Tryptophan -> proline + tryptophan + valine in the cytosol. Metabolism (Formation/Degradation) of ValProTrp, no gene assigned. Closed in the default model.
- 2 H2O + Valyl-Seryl-Arginine -> arginine + serine + valine in the cytosol. Metabolism (Formation/Degradation) of ValSerArg, no gene assigned. Closed in the default model.
- 2 H2O + Valyl-Tryptophanyl-Phenylalanine -> phenylalanine + tryptophan + valine in the cytosol. Metabolism (Formation/Degradation) of ValTrpPhe, no gene assigned. Closed in the default model.
- 2 H2O + Valyl-Tryptophanyl-Valine -> tryptophan + 2 valine in the cytosol. Metabolism (Formation/Degradation) of ValTrpVal, no gene assigned. Closed in the default model.
- H2O + Valyl-Valine -> 2 valine in the cytosol. Metabolism (Formation/Degradation) of ValVal, no gene assigned. Closed in the default model.
- 2 H2O + Tryptophanyl-Glycyl-Aspartate -> aspartate + glycine + tryptophan in the cytosol. Metabolism (Formation/Degradation) of TrpGlyAsp, no gene assigned. Closed in the default model.